# Arginine and proline metabolism - Bartonella quintana Toulouse
KEGG pathway bqu00330
Organism: Bartonella quintana Toulouse (Prokaryotes > Bacteria > Alphaproteobacteria > Bartonella)
The steps and any description are KEGG's general ones. This genome's genes are matched to them by orthology.
Class: Metabolism > Amino acid metabolism

[Proline biosynthesis, glutamate => proline (module M00015, complete in this genome)]
1. L-Glutamate => L-Glutamyl 5-phosphate. ATP + L-Glutamate <=> ADP + L-Glutamyl 5-phosphate (R00239, EC 2.7.2.11). Catalysed by glutamate 5-kinase: proB (BQ01470).
2. L-Glutamyl 5-phosphate => L-Glutamate 5-semialdehyde. L-Glutamate 5-semialdehyde + Orthophosphate + NADP+ <=> L-Glutamyl 5-phosphate + NADPH + H+ (R03313, EC 1.2.1.41). Catalysed by glutamate-5-semialdehyde dehydrogenase: proA (BQ01480).
3. L-Glutamate 5-semialdehyde <=> (S)-1-Pyrroline-5-carboxylate. L-Glutamate 5-semialdehyde <=> (S)-1-Pyrroline-5-carboxylate + H2O (R03314). Non-enzymatic.
4. (S)-1-Pyrroline-5-carboxylate <=> L-Proline. L-Proline + NADP+ <=> (S)-1-Pyrroline-5-carboxylate + NADPH + H+ (R01251, EC 1.5.1.2). Catalysed by pyrroline-5-carboxylate reductase: proC (BQ09700).

[Further reactions]
N4-Acetylaminobutanal => 4-Acetamidobutanoate. N4-Acetylaminobutanal + NAD+ + H2O <=> 4-Acetamidobutanoate + NADH + H+ (R05050, EC 1.2.1.3). Catalysed by aldehyde dehydrogenase (NAD+): aldA (BQ02840).
gamma-L-Glutamylputrescine => gamma-Glutamyl-gamma-aminobutyraldehyde. gamma-L-Glutamylputrescine + H2O + Oxygen <=> gamma-Glutamyl-gamma-aminobutyraldehyde + Ammonia + Hydrogen peroxide (R07415, EC 1.4.3.-). Catalysed by gamma-glutamylputrescine oxidase: BQ02920.
(S)-1-Pyrroline-5-carboxylate <=> L-Proline. L-Proline + NAD+ <=> (S)-1-Pyrroline-5-carboxylate + NADH + H+ (R01248, EC 1.5.1.2). Catalysed by pyrroline-5-carboxylate reductase: proC.
L-Ornithine => Putrescine. L-Ornithine <=> Putrescine + CO2 (R00670, EC 4.1.1.17). Catalysed by ornithine decarboxylase: odc (BQ10050).
4-Aminobutyraldehyde => 4-Aminobutanoate. 4-Aminobutyraldehyde + NADP+ + H2O <=> 4-Aminobutanoate + NADPH + H+ (R01986, EC 1.2.1.3). Catalysed by aldehyde dehydrogenase (NAD+): aldA.
4-Aminobutyraldehyde => 4-Aminobutanoate. 4-Aminobutyraldehyde + NAD+ + H2O <=> 4-Aminobutanoate + NADH + H+ (R02549, EC 1.2.1.3). Catalysed by aldehyde dehydrogenase (NAD+): aldA.
Carboxyspermidine => Spermidine. Carboxyspermidine <=> Spermidine + CO2 (R09081, EC 4.1.1.96). Catalysed by carboxynorspermidine decarboxylase: nspC (BQ13380).
Creatinine <=> Creatine. Creatinine + H2O <=> Creatine (R01884, EC 3.5.2.10). Catalysed by creatinine amidohydrolase: BQ10260.
L-1-Pyrroline-3-hydroxy-5-carboxylate => Hydroxyproline. Hydroxyproline + NAD+ <=> L-1-Pyrroline-3-hydroxy-5-carboxylate + NADH + H+ (R03291, EC 1.5.1.2). Catalysed by pyrroline-5-carboxylate reductase: proC.
L-1-Pyrroline-3-hydroxy-5-carboxylate => Hydroxyproline. Hydroxyproline + NADP+ <=> L-1-Pyrroline-3-hydroxy-5-carboxylate + NADPH + H+ (R03293, EC 1.5.1.2). Catalysed by pyrroline-5-carboxylate reductase: proC.
L-erythro-4-Hydroxyglutamate => (4R)-4-Hydroxy-2-oxoglutarate. L-erythro-4-Hydroxyglutamate + 2-Oxoglutarate <=> (4R)-4-Hydroxy-2-oxoglutarate + L-Glutamate (R05052, EC 2.6.1.1). Catalysed by aspartate aminotransferase: aatA (BQ09260).
Carboxynorspermidine => Norspermidine. Carboxynorspermidine <=> Norspermidine + CO2 (R09082, EC 4.1.1.96). Catalysed by carboxynorspermidine decarboxylase: nspC.

[Modules complete in this genome]
Proline biosynthesis, glutamate => proline (M00015)
